One subsystem of CA (cumbof/muODE), a genome-scale metabolic model of an organism or community that the file does not name: 4 reactions and 4 genes.

- ATP + L-Aspartate <=> ADP + 4-Phospho-L-aspartate in the cytosol. ATP:L-aspartate 4-phosphotransferase (EC 2.7.2.4), encoded by AAVN02000003_1_63.
- Phosphate + NADP + L-Aspartate4-semialdehyde <=> H+ + NADPH + 4-Phospho-L-aspartate in the cytosol. L-Aspartate-4-semialdehyde:NADP+ oxidoreductase (phosphorylating) (EC 1.2.1.11), encoded by AAVN02000003_1_64.
- Pyruvate + L-Aspartate4-semialdehyde => H2O + H+ + (2S,4S)-4-Hydroxy-2,3,4,5-tetrahydrodipicolinate in the cytosol. L-Aspartate-4-semialdehyde hydro-lyase (adding pyruvate and cyclizing) (EC 4.3.3.7), encoded by AAVN02000001_1_363.
- CoA + L-2-Acetamido-6-oxopimelate => H2O + Acetyl-CoA + tetrahydrodipicolinate in the cytosol. Acetyl-CoA:L-2,3,4,5-tetrahydrodipicolinate N2-acetyltransferase (EC 2.3.1.89), encoded by AAVN02000001_1_365.

Subsystem: L-lysine biosynthesis II